Gut microbiome atlas model msp_0179: Fructose and mannose metabolism
Organism: Coprococcus eutactus 1 (metagenomic species pangenome msp_0179)
13 reactions.
The model file names no subsystems; reactions are grouped by the subsystem or pathway that their identifiers have in BiGG, VMH, KEGG or MetaCyc, so a group may be only a fragment of its pathway.

1. GDPmannose 4,6-hydro-lyase, EC 4.2.1.47
   GDP-mannose → H2O + GDP-4-dehydro-D-rhamnose  (cytosol)

2. GDP-6-deoxy-D-mannose:NAD+ 4-oxidoreductase, EC 1.1.1.187, 1.1.1.281
   NADH + H+ + GDP-4-dehydro-D-rhamnose → NAD + GDP-D-rhamnose  (cytosol)

3. GDP-6-deoxy-D-mannose:NADP+ 4-oxidoreductase, EC 1.1.1.187, 1.1.1.281
   NADP + GDP-D-rhamnose ⇌ NADPH + H+ + GDP-4-dehydro-D-rhamnose  (cytosol)

4. GDP-L-fucose:NADP+ 4-oxidoreductase (3,5-epimerizing), EC 1.1.1.271
   NADPH + H+ + GDP-4-dehydro-D-rhamnose → NADP + GDP-L-fucose  (cytosol)

5. alpha-D-Glucose:NADP+ 1-oxidoreductase, EC 1.1.1.21
   NADPH + D-Glucose + H+ → NADP + Sorbitol  (cytosol)

6. D-Glucitol:NAD+ 2-oxidoreductase, EC 1.1.1.14, 1.1.1.15
   NAD + Sorbitol ⇌ NADH + H+ + D-Fructose  (cytosol)

7. Protein-N(pai)-phosphohistidine:sugar N(pai)-phosphotransferase, EC 2.7.1.69
   H+ + D-Fructose + Protein N-pros-phosphohistidine → D-fructose-1-phosphate + Protein histidine  (cytosol)

8. ATP:D-fructose-1-phosphate 6-phosphotransferase, EC 2.7.1.56
   ATP + D-fructose-1-phosphate → ADP + D-fructose-1,6-bisphosphate  (cytosol)

9. D-Fructose 1-phosphate D-glyceraldehyde-3-phosphate-lyase, EC 4.1.2.13
   D-fructose-1-phosphate → Glycerone-phosphate + D-Glyceraldehyde  (cytosol)

10. L-Fuculose-1-phosphate lactaldehyde-lyase, EC 4.1.2.17
   L-Fuculose1-phosphate ⇌ Glycerone-phosphate + L-Lactaldehyde  (cytosol)

11. ATP:D-glyceraldehyde 3-phosphotransferase, EC 2.7.1.28
   ATP + D-Glyceraldehyde → ADP + Glyceraldehyde3-phosphate  (cytosol)

12. Protein-N(pai)-phosphohistidine:sugar N(pai)-phosphotransferase, EC 2.7.1.69
   H+ + D-Mannose + Protein N-pros-phosphohistidine → D-mannose-6-phosphate + Protein histidine  (cytosol)

13. D-Mannose 6-phosphate 1,6-phosphomutase, EC 5.4.2.8
   D-mannose-6-phosphate ⇌ D-Mannose1-phosphate  (cytosol)